One subsystem of EMBL GEMs Anaerotruncus colihominis DSM 17241, a genome-scale metabolic model of Anaerotruncus colihominis DSM 17241: 3 reactions and 5 genes.
The model file names no subsystems; reactions are grouped by the subsystem or pathway that their identifiers have in BiGG, VMH, KEGG or MetaCyc, so a group may be only a fragment of its pathway.

1. Glutamine synthetase, EC 6.3.1.2
   ATP + L-Glutamate + Ammonium -> ADP + L-Glutamine + H+ + Phosphate  (cytosol)
   Genes: NQ528_RS03365 [WP_006873652_1] or WP_006873657.1

2. Glutamate synthase (NADPH), EC 1.4.1.13
   2-Oxoglutarate + L-Glutamine + H+ + NADPH -> 2 L-Glutamate + NADP+  (cytosol)
   Genes: ygfK [WP_006873497_1] and NQ528_RS03350 [WP_006873655_1]

3. Glutamate dehydrogenase (NADP), EC 1.4.1.4
   L-Glutamate + H2O + NADP+ <-> 2-Oxoglutarate + H+ + NADPH + Ammonium  (cytosol)
   Genes: gdhA [WP_040342879_1]

Genes: NQ528_RS03365, WP_006873657.1, gdhA, ygfK, NQ528_RS03350

Subsystem: Glutamate metabolism